Purine catabolism in Bacteroides sp.
Subsystem of Bacteroides sp. 3_1_19 (cgj-tang/MAMBO_MCMC_run), a genome-scale metabolic model of Bacteroides sp.. It holds 4 reactions and 1 gene.
The model file names no subsystems; reactions are grouped by the subsystem or pathway that their identifiers have in BiGG, VMH, KEGG or MetaCyc, so a group may be only a fragment of its pathway.

- 5-amino-1-(5-phospho-D-ribosyl)imidazole-4-carboxylate + H+ -> 5-amino-1-(5-phospho-D-ribosyl)imidazole + CO2 in the cytosol. 5aizc decarboxylase (EC 4.1.1.21), encoded by 0000000.0.peg.83 [g24].
- 5-Hydroxy-2-oxo-4-ureido-2,5-dihydro-1H-imidazole-5-carboxylate + H+ -> (R)-Allantoin + CO2 in the cytosol. R06605 (unclear reaction, KEGG), no gene assigned.
- 5-Hydroxy-2-oxo-4-ureido-2,5-dihydro-1H-imidazole-5-carboxylate + H+ -> Allantoin + CO2 in the cytosol. 2-oxo-4-hydroxy-4-carboxy-5-ureidoimidazoline decarboxylase (EC 4.1.1.97), no gene assigned.
- 5-Hydroxyisourate + H2O <-> Allantoin + CO2 in the cytosol. RE3352 (EC 1.1.1.184), no gene assigned.